# Nucleotide excision repair - Metallosphaera sedula Ron 12/II
KEGG pathway mpru03420
Organism: Metallosphaera sedula Ron 12/II (Prokaryotes > Archaea > Thermoproteota > Metallosphaera)
Genes are placed on KEGG's reference pathway by orthology. The organism may not use every step.
Class: Genetic Information Processing > Replication and repair

[Genes]
- DFR88_05985: DEAD/DEAH box helicase [K10844; EC 5.6.2.3]
- DFR88_08865: ATP-dependent DNA helicase [K10844; EC 5.6.2.3]
- DFR88_06250: multidrug MFS transporter [K10848; EC 3.1.-.-]
- DFR88_06430: DNA polymerase sliding clamp [K04802]
- pcn (DFR88_06970): proliferating cell nuclear antigen (pcna) [K04802]
- DFR88_09250: DNA polymerase sliding clamp [K04802]
- DFR88_05890: ATP-dependent DNA ligase [K10747; EC 6.5.1.1, 6.5.1.6, 6.5.1.7]
